A KEGG organism pathway
Organism: Chlamydia psittaci RD1 (Prokaryotes > Bacteria > Chlamydiota > Chlamydia)
Projected from a reference pathway through KEGG orthologs, so not all of it need apply to this organism.

Reaction sequence 1
Step 1: L-Glutamate => L-Glutamyl-tRNA(Glu). tRNA(Glu) + L-Glutamate + ATP <=> L-Glutamyl-tRNA(Glu) + Diphosphate + AMP (R05578, EC 6.1.1.17). Catalysed by glutamyl-tRNA synthetase: gltX (Cpsi_1951).
Step 2: L-Glutamyl-tRNA(Glu) => (S)-4-Amino-5-oxopentanoate. L-Glutamyl-tRNA(Glu) + NADPH + H+ <=> (S)-4-Amino-5-oxopentanoate + tRNA(Glu) + NADP+ (R04109, EC 1.2.1.70). Catalysed by glutamyl-tRNA reductase: Cpsi_0351.
Step 3: (S)-4-Amino-5-oxopentanoate => 5-Aminolevulinate. 5-Aminolevulinate <=> (S)-4-Amino-5-oxopentanoate (R02272, EC 5.4.3.8). Catalysed by glutamate-1-semialdehyde 2,1-aminomutase: hemL (Cpsi_6181).
Step 4: 5-Aminolevulinate => Porphobilinogen. 2 5-Aminolevulinate <=> Porphobilinogen + 2 H2O (R00036, EC 4.2.1.24). Catalysed by porphobilinogen synthase: hemB (Cpsi_0061).
Step 5: Porphobilinogen => Hydroxymethylbilane. 4 Porphobilinogen + H2O <=> Hydroxymethylbilane + 4 Ammonia (R00084, EC 2.5.1.61). Catalysed by hydroxymethylbilane synthase: Cpsi_3361.
Step 6: Hydroxymethylbilane => Uroporphyrinogen III. Hydroxymethylbilane <=> Uroporphyrinogen III + H2O (R03165, EC 4.2.1.75). Catalysed by uroporphyrinogen-III synthase: Cpsi_2361.
Step 7: Uroporphyrinogen III => Coproporphyrinogen III. Uroporphyrinogen III <=> Coproporphyrinogen III + 4 CO2 (R03197, EC 4.1.1.37). Catalysed by uroporphyrinogen decarboxylase: Cpsi_8601.
Step 8: Coproporphyrinogen III => Protoporphyrinogen IX. Coproporphyrinogen III + 2 S-Adenosyl-L-methionine <=> Protoporphyrinogen IX + 2 CO2 + 2 L-Methionine + 2 5'-Deoxyadenosine (R06895, EC 1.3.98.3). Catalysed by oxygen-independent coproporphyrinogen III oxidase: Cpsi_8611.
Step 9: Protoporphyrinogen IX => Protoporphyrin. Protoporphyrinogen IX + 3 Oxygen <=> Protoporphyrin + 3 Hydrogen peroxide (R03222, EC 1.3.3.4). Catalysed by protoporphyrinogen/coproporphyrinogen III oxidase: Cpsi_8621.
Step 10: Protoporphyrin => Heme. Protoporphyrin + Fe2+ <=> Heme + 2 H+ (R00310, EC 4.98.1.1). Catalysed by protoporphyrin/coproporphyrin ferrochelatase: hemH (Cpsi_1501).

Reaction sequence 2 (genes listed for only part of it)
Step 1: L-Glutamyl-tRNA(Glu) => (S)-4-Amino-5-oxopentanoate. Reaction R04109 (Cpsi_0351), as in step 2 of reaction sequence 1.
Step 2: (S)-4-Amino-5-oxopentanoate => 5-Aminolevulinate. Reaction R02272 (hemL), as in step 3 of reaction sequence 1.
Step 3: 5-Aminolevulinate => Porphobilinogen. Reaction R00036 (hemB), as in step 4 of reaction sequence 1.
Step 4: Porphobilinogen => Hydroxymethylbilane. Reaction R00084 (Cpsi_3361), as in step 5 of reaction sequence 1.
Step 5: Hydroxymethylbilane => Uroporphyrinogen III. Reaction R03165 (Cpsi_2361), as in step 6 of reaction sequence 1.
Step 6: Uroporphyrinogen III => Coproporphyrinogen III. Reaction R03197 (Cpsi_8601), as in step 7 of reaction sequence 1.
Step 7: Coproporphyrinogen III => Coproporphyrin III. Coproporphyrinogen III + 3 Oxygen <=> Coproporphyrin III + 3 Hydrogen peroxide (R04178, EC 1.3.3.15). Catalysed by protoporphyrinogen/coproporphyrinogen III oxidase: Cpsi_8621.
Step 8: Coproporphyrin III => Fe-coproporphyrin III. Fe-coproporphyrin III + 2 H+ <=> Coproporphyrin III + Fe2+ (R11329, EC 4.99.1.9). Catalysed by protoporphyrin/coproporphyrin ferrochelatase: hemH.
Step 9: Fe-coproporphyrin III => Heme. Reaction R11522. No gene is listed for this step.

Further reactions
Uroporphyrinogen I => Coproporphyrinogen I. Uroporphyrinogen I <=> Coproporphyrinogen I + 4 CO2 (R04972, EC 4.1.1.37). Catalysed by uroporphyrinogen decarboxylase: Cpsi_8601.

The pathway described above: Porphyrin metabolism - Chlamydia psittaci RD1
KEGG pathway chr00860
Class: Metabolism > Metabolism of cofactors and vitamins

Porphyrins are a group of chemical compounds with the backbone ring structure consisting of four linked pyrrole units. Metal complexes of porphyrins, as well as those of corrinoids with the one-carbon shorter ring structure, play important biological roles. They include iron-containing heme, magnesium-containing chlorophyll, nickel-containing coenzyme F430 and cobalt-containing cobamide (such as vitamin B12 coenzyme) as shown in this map.

Modules complete in this genome
Heme biosynthesis, plants and bacteria, glutamate => heme (M00121)
